EMBL GEMs Butyrivibrio proteoclasticus P18: Transport
Organism: Butyrivibrio proteoclasticus P18
65 reactions and 83 genes.
The model file names no subsystems; reactions are grouped by the subsystem or pathway that their identifiers have in BiGG, VMH, KEGG or MetaCyc, so a group may be only a fragment of its pathway.

1. 2 Phosphoglycolate transport inout via proton symport
   H+ [extracellular space] + 2-Phosphoglycolate [extracellular space] <=> 2-Phosphoglycolate [cytosol] + H+ [cytosol]

2. 5 Methylthio D ribose transport inout via proton symport
   5-Methylthio-D-ribose [extracellular space] + H+ [extracellular space] <=> 5-Methylthio-D-ribose [cytosol] + H+ [cytosol]

3. 6 Phospho D gluconate transport inout via proton symport
   H+ [extracellular space] + 6-Phospho-D-gluconate [extracellular space] <=> 6-Phospho-D-gluconate [cytosol] + H+ [cytosol]

4. 4 aminobenzoate extracellular to cytosol
   4-Aminobenzoate [extracellular space] <=> 4-Aminobenzoate [cytosol]

5. N acetyl D mannosamine proton symport
   N-Acetyl-D-mannosamine [extracellular space] + H+ [extracellular space] => N-Acetyl-D-mannosamine [cytosol] + H+ [cytosol]

6. L-arabinose transport via proton symport
   L-Arabinose [extracellular space] + H+ [extracellular space] <=> L-Arabinose [cytosol] + H+ [cytosol]
   Genes: WP_074886643.1

7. Cadmium transport out via ABC system, EC 3.6.3.46
   ATP [cytosol] + Cadmium [cytosol] + H2O [cytosol] => ADP [cytosol] + H+ [cytosol] + Phosphate [cytosol] + Cadmium [extracellular space]
   Genes: WP_074885199.1 or WP_074887313.1

8. Citrate transport in via Mn complex
   Citrate [extracellular space] + H+ [extracellular space] + Mn2+ [extracellular space] => Citrate [cytosol] + H+ [cytosol] + Mn2+ [cytosol]

9. Citrate transport in via Zn complex
   Citrate [extracellular space] + H+ [extracellular space] + Zinc [extracellular space] => Citrate [cytosol] + H+ [cytosol] + Zinc [cytosol]

10. Cobalt transport via ABC system
   ATP [cytosol] + H2O [cytosol] + Co2+ [extracellular space] => ADP [cytosol] + Co2+ [cytosol] + H+ [cytosol] + Phosphate [cytosol]
   Genes: (WP_074891245.1 and WP_074891247.1) or (WP_074889636.1 and WP_074889639.1 and WP_074889643.1)

11. COAt
   CoA [extracellular space] <=> CoA [cytosol]

12. Copper export via ATPase, EC 3.6.3.4
   ATP [cytosol] + Cu2+ [cytosol] + H2O [cytosol] => ADP [cytosol] + H+ [cytosol] + Phosphate [cytosol] + Cu2+ [extracellular space]
   Genes: WP_074887382.1

13. D-alanine transport via proton symport
   D-Alanine [extracellular space] + H+ [extracellular space] <=> D-Alanine [cytosol] + H+ [cytosol]
   Genes: WP_074889492.1

14. Dodecanoate transport via proton symport
   Dodecanoate (n-C12:0) [periplasm] + H+ [periplasm] => Dodecanoate (n-C12:0) [cytosol] + H+ [cytosol]

15. Dipeptide transport via ABC system  cgly
   ATP [cytosol] + H2O [cytosol] + Cys-Gly [extracellular space] => ADP [cytosol] + Cys-Gly [cytosol] + H+ [cytosol] + Phosphate [cytosol]
   Genes: WP_022774158.1 and WP_074885905.1 and WP_074885908.1 and WP_074885913.1

16. D-serine transport via proton symport
   H+ [extracellular space] + D-Serine [extracellular space] <=> H+ [cytosol] + D-Serine [cytosol]
   Genes: WP_074889492.1

17. Iron (II) transport via ABC system
   ATP [cytosol] + H2O [cytosol] + Fe2+ [extracellular space] => ADP [cytosol] + Fe2+ [cytosol] + H+ [cytosol] + Phosphate [cytosol]
   Genes: WP_074883768.1 or WP_074888152.1 or (WP_074884302.1 and WP_074890899.1)

18. Iron (III) transport via ABC system, EC 3.6.3.30
   ATP [cytosol] + H2O [cytosol] + Fe3+ [extracellular space] => ADP [cytosol] + Fe3+ [cytosol] + H+ [cytosol] + Phosphate [cytosol]
   Genes: WP_074884302.1 and WP_074890899.1

19. Folate transport via proton simport
   H+ [extracellular space] + Folate [extracellular space] <=> H+ [cytosol] + Folate [cytosol]

20. Formate transport in via proton symport
   Formate [extracellular space] + H+ [extracellular space] => Formate [cytosol] + H+ [cytosol]
   Genes: WP_074886237.1

21. D-fructose transport via PEP:Pyr PTS
   Phosphoenolpyruvate [cytosol] + D-Fructose [extracellular space] => D-Fructose 1-phosphate [cytosol] + Pyruvate [cytosol]
   Genes: WP_074884731.1 or (WP_022772551.1 and WP_074884728.1 and WP_074884731.1)

22. D-galactose transport via ABC system, EC 3.6.3.17
   ATP [cytosol] + H2O [cytosol] + D-Galactose [extracellular space] => ADP [cytosol] + D-Galactose [cytosol] + H+ [cytosol] + Phosphate [cytosol]
   Genes: WP_074891569.1

23. Galactitol transport via PEP:Pyr PTS
   Phosphoenolpyruvate [cytosol] + Galactitol [extracellular space] => Galactitol 1-phosphate [cytosol] + Pyruvate [cytosol]

24. D-gluconate transport via proton symport, reversible
   D-Gluconate [extracellular space] + H+ [extracellular space] <=> D-Gluconate [cytosol] + H+ [cytosol]
   Genes: WP_074885924.1

25. L-glutamine transport via ABC system, EC 3.6.3.21
   ATP [cytosol] + H2O [cytosol] + L-Glutamine [extracellular space] => ADP [cytosol] + L-Glutamine [cytosol] + H+ [cytosol] + Phosphate [cytosol]
   Genes: WP_074883911.1 and WP_074883914.1 and WP_074884945.1

26. L-glutamate transport via ABC system, EC 3.6.3.21
   ATP [cytosol] + H2O [cytosol] + L-Glutamate [extracellular space] => ADP [cytosol] + L-Glutamate [cytosol] + H+ [cytosol] + Phosphate [cytosol]
   Genes: WP_074885793.1 and WP_074885797.1

27. L glutamate transport via proton symport  reversible
   L-Glutamate [extracellular space] + H+ [extracellular space] <=> L-Glutamate [cytosol] + H+ [cytosol]
   Genes: WP_074890499.1

28. Glucan transport via ATP transporter
   ATP [cytosol] + H2O [cytosol] + Beta-1,3/1,4-glucan (Barley, n=6, Glc beta1->3,4 Glc) [extracellular space] => ADP [cytosol] + H+ [cytosol] + Phosphate [cytosol] + Beta-1,3/1,4-glucan (Barley, n=6, Glc beta1->3,4 Glc) [cytosol]

29. Glucan transport via ATP transporter
   ATP [cytosol] + H2O [cytosol] + Beta-1,3/1,4-glucan (Barley, n=4, Glc beta1->3,4 Glc) [extracellular space] => ADP [cytosol] + H+ [cytosol] + Phosphate [cytosol] + Beta-1,3/1,4-glucan (Barley, n=4, Glc beta1->3,4 Glc) [cytosol]

30. Na+/glutamate symport
   L-Glutamate [extracellular space] + Sodium [extracellular space] => L-Glutamate [cytosol] + Sodium [cytosol]
   Genes: WP_074890499.1 or WP_074891469.1

31. Sn-Glycerol 3-phosphate transport via ABC system, EC 3.6.3.20
   ATP [cytosol] + H2O [cytosol] + Glycerol 3-phosphate [extracellular space] => ADP [cytosol] + Glycerol 3-phosphate [cytosol] + H+ [cytosol] + Phosphate [cytosol]
   Genes: (WP_074884049.1 and WP_074890484.1 and WP_083413377.1) or (WP_074884138.1 and WP_074884546.1 and WP_074884550.1 and WP_074887838.1)

32. Hexadecanoate transport via proton symport
   H+ [periplasm] + Hexadecanoate (n-C16:0) [periplasm] => H+ [cytosol] + Hexadecanoate (n-C16:0) [cytosol]

33. Indoleacetaldehyde transport  extracellular
   Indole 3 acetaldehyde [cytosol] <=> Indole 3 acetaldehyde [extracellular space]

34. Potassium transport via uniport (facilitated diffusion)
   Potassium [extracellular space] => Potassium [cytosol]
   Genes: WP_074887505.1

35. Lactose transport via ABC system (import)
   ATP [cytosol] + H2O [cytosol] + Lactose [extracellular space] => ADP [cytosol] + H+ [cytosol] + Lactose [cytosol] + Phosphate [cytosol]
   Genes: (WP_074889800.1 and WP_074889804.1 and WP_083413544.1) or (WP_074890484.1 and WP_074890948.1 and WP_074891110.1)

36. L-leucine transport in via sodium symport
   L-Leucine [periplasm] + Sodium [periplasm] <=> L-Leucine [cytosol] + Sodium [cytosol]

37. Laminoribiose transport via ABC-transporter
   ATP [cytosol] + H2O [cytosol] + Laminaribiose [extracellular space] => ADP [cytosol] + H+ [cytosol] + Phosphate [cytosol] + Laminaribiose [cytosol]

38. Malate HNa lactate antiporter
   L-Lactate [cytosol] + Sodium [cytosol] + 2 H+ [extracellular space] + L-Malate [extracellular space] => 2 H+ [cytosol] + L-Malate [cytosol] + L-Lactate [extracellular space] + Sodium [extracellular space]
   Genes: WP_074885053.1

39. Maltose transport via ABC system, EC 3.6.3.19
   ATP [cytosol] + H2O [cytosol] + Maltose [extracellular space] => ADP [cytosol] + H+ [cytosol] + Maltose [cytosol] + Phosphate [cytosol]
   Genes: (WP_074884550.1 and WP_074885147.1 and WP_074891028.1) or (WP_074884138.1 and WP_074884546.1 and WP_074884550.1 and WP_074887838.1)

40. MALTHPabc
   ATP [cytosol] + H2O [cytosol] + Maltoheptaose [extracellular space] => ADP [cytosol] + H+ [cytosol] + Maltoheptaose [cytosol] + Phosphate [cytosol]

41. MAN1P transport inout via proton symport
   H+ [extracellular space] + D-Mannose 1-phosphate [extracellular space] <=> H+ [cytosol] + D-Mannose 1-phosphate [cytosol]

42. Mannotetraose transport via ABC transporter
   ATP [cytosol] + H2O [cytosol] + Mannotetraose [extracellular space] => ADP [cytosol] + H+ [cytosol] + Phosphate [cytosol] + Mannotetraose [cytosol]

43. L-methionine transport via ABC system
   ATP [cytosol] + H2O [cytosol] + L-Methionine [extracellular space] => ADP [cytosol] + H+ [cytosol] + L-Methionine [cytosol] + Phosphate [cytosol]
   Genes: WP_022775282.1 and WP_074883985.1 and WP_074884366.1

44. Magnesium transport in/out via permease (no H+)
   Magnesium [extracellular space] => Magnesium [cytosol]
   Genes: WP_074884915.1 or WP_074885379.1

45. Nitrite transport in via proton symport, reversible
   H+ [extracellular space] + Nitrite [extracellular space] <=> H+ [cytosol] + Nitrite [cytosol]

46. O-antigen unit (O5) translocase
   H+ [periplasm] + Undecaprenyl diphosphate galactose-rhamnose-mannose-abequose-acetyl [cytosol] => H+ [cytosol] + Undecaprenyl diphosphate galactose-rhamnose-mannose-abequose-acetyl [periplasm]

47. O-antigen unit (O5) translocase
   Undecaprenyl diphosphate galactose-rhamnose-mannose-abequose-acetyl [periplasm] => Undecaprenyl diphosphate galactose-rhamnose-mannose-abequose-acetyl [extracellular space]

48. Octadecanoate transport via proton symport
   H+ [periplasm] + Octadecanoate (n-C18:0) [periplasm] => H+ [cytosol] + Octadecanoate (n-C18:0) [cytosol]

49. Octadecenoate transport via proton symport
   H+ [periplasm] + Octadecenoate (n-C18:1) [periplasm] => H+ [cytosol] + Octadecenoate (n-C18:1) [cytosol]

50. Phosphate transport via ABC system, EC 3.6.3.27
   ATP [cytosol] + H2O [cytosol] + Phosphate [extracellular space] => ADP [cytosol] + H+ [cytosol] + 2 Phosphate [cytosol]
   Genes: WP_026664573.1 or (WP_026664573.1 and WP_027114863.1 and WP_074887916.1 and WP_074887919.1)

51. Phosphate transport in/out via three Na+ symporter
   3 Sodium [extracellular space] + Phosphate [extracellular space] => 3 Sodium [cytosol] + Phosphate [cytosol]
   Genes: WP_074887909.1

52. Putrescine transport via ABC system, EC 3.6.3.31
   ATP [cytosol] + H2O [cytosol] + Putrescine [extracellular space] => ADP [cytosol] + H+ [cytosol] + Phosphate [cytosol] + Putrescine [cytosol]
   Genes: WP_074883432.1 and WP_074883435.1 and WP_083413458.1 and WP_083413576.1

53. Raffinose transport in via proton symport
   H+ [extracellular space] + Raffinose [extracellular space] => H+ [cytosol] + Raffinose [cytosol]

54. D-ribose transport via ABC system, EC 3.6.3.17
   ATP [cytosol] + H2O [cytosol] + D-Ribose [extracellular space] => ADP [cytosol] + H+ [cytosol] + Phosphate [cytosol] + D-Ribose [cytosol]
   Genes: WP_074884995.1 and WP_074884998.1 and WP_074885001.1 and WP_083413396.1

55. Riboflavin transport in via proton symport
   H+ [extracellular space] + Riboflavin [extracellular space] => H+ [cytosol] + Riboflavin [cytosol]
   Genes: WP_074889140.1

56. L-rhamnose transport (ATP-dependent)
   ATP [cytosol] + H2O [cytosol] + L-Rhamnose [extracellular space] => ADP [cytosol] + H+ [cytosol] + Phosphate [cytosol] + L-Rhamnose [cytosol]
   Genes: WP_022774158.1 and WP_034480943.1 and WP_074888582.1 and WP_074888588.1 and WP_074888592.1

57. Ferredoxin:NAD oxidoreductase ( 2 protons traslocation)
   3 H+ [cytosol] + NAD+ [cytosol] + Ferredoxin (reduced form 4:2) [cytosol] => NADH [cytosol] + 2 H+ [extracellular space] + Ferredoxin (oxidized form 4:2) [cytosol]
   Genes: WP_022775988.1 and WP_074890986.1 and WP_074890989.1 and WP_074890992.1 and WP_074890994.1 and WP_074890996.1

58. Sulfate transport in via proton symport
   H+ [extracellular space] + Sulfate [extracellular space] => H+ [cytosol] + Sulfate [cytosol]
   Genes: WP_074885916.1

59. Spermidine transport via ABC system, EC 3.6.3.31
   ATP [cytosol] + H2O [cytosol] + Spermidine [extracellular space] => ADP [cytosol] + H+ [cytosol] + Phosphate [cytosol] + Spermidine [cytosol]
   Genes: (WP_074883430.1 and WP_074883432.1 and WP_074883435.1 and WP_074883438.1) or (WP_074883432.1 and WP_074883435.1 and WP_083413458.1 and WP_083413576.1)

60. Sulfur diffusion
   Sulfur [extracellular space] <=> Sulfur [cytosol]
   Genes: none (spontaneous)

61. Trehalose  transport via ABC system
   ATP [cytosol] + H2O [cytosol] + Trehalose [extracellular space] => ADP [cytosol] + H+ [cytosol] + Phosphate [cytosol] + Trehalose [cytosol]

62. Xylotriose ABC transport
   ATP [cytosol] + H2O [cytosol] + Xylotriose [extracellular space] => ADP [cytosol] + H+ [cytosol] + Phosphate [cytosol] + Xylotriose [cytosol]

63. D-xylose transport via ABC system
   ATP [cytosol] + H2O [cytosol] + D-Xylose [extracellular space] => ADP [cytosol] + H+ [cytosol] + Phosphate [cytosol] + D-Xylose [cytosol]
   Genes: (WP_074885729.1 and WP_074885735.1 and WP_074885738.1) or (WP_034480943.1 and WP_074888582.1 and WP_074888584.1 and WP_074888588.1 and WP_074888592.1)

64. Oligo-xylan ABC transport
   ATP [cytosol] + H2O [cytosol] + Xylan (4 backbone units, 1 glcur side chain) [extracellular space] => ADP [cytosol] + H+ [cytosol] + Phosphate [cytosol] + Xylan (4 backbone units, 1 glcur side chain) [cytosol]
   Genes: WP_034480943.1 and WP_074888582.1 and WP_074888584.1 and WP_074888588.1 and WP_074888592.1

65. Xylobiose ABC transport
   ATP [cytosol] + H2O [cytosol] + Xylobiose [extracellular space] => ADP [cytosol] + H+ [cytosol] + Phosphate [cytosol] + Xylobiose [cytosol]